# Phospholipid Biosynthesis CL(10:0/14:0/10:0/14:0) (SMP0554545)

Organism: Vibrio fluvialis PG41
Category: Metabolite Pathway / Metabolic
Propagated by homology from SMP0001762

## Summary
Phospholipids are membrane components in E. coli. The major phospholipids of E. coli are phosphatidylethanolamine, phosphatidylglycerol, and cardiolipin. All phospholipids contain sn-glycerol-3-phosphate esterified with fatty acids at the sn-1 and sn-2 positions. The reaction starts from a glycerone phosphate (dihydroxyacetone phosphate) produced in glycolysis. The glycerone phosphate is transformed into an sn-glycerol 3-phosphate (glycerol 3 phosphate) by NADPH-driven glycerol-3-phosphate dehydrogenase. sn-Glycerol 3-phosphate is transformed to a 1-acyl-sn-glycerol 3-phosphate (lysophosphatidic acid). This can be achieved by an sn-glycerol-3-phosphate acyltransferase that interacts either with a long-chain acyl-CoA or with an acyl-[acp]. The 1-acyl-sn-glycerol 3-phosphate is transformed into a 1,2-diacyl-sn-glycerol 3-phosphate (phosphatidic acid) through a 1-acylglycerol-3-phosphate O-acyltransferase. This compound is then converted into a CPD-diacylglycerol through a CTP phosphatidate cytididyltransferase. CPD-diacylglycerol can be transformed either into an L-1-phosphatidylserine or an L-1-phosphatidylglycerol-phosphate through a phosphatidylserine synthase or a phosphatidylglycerophosphate synthase, respectively. The L-1-phosphatidylserine transforms into L-1-phosphatidylethanolamine through a phosphatidylserine decarboxylase. On the other hand, L-1-phosphatidylglycerol-phosphate gets transformed into an L-1-phosphatidyl-glycerol through a phosphatidylglycerophosphatase. These 2 products combine to produce a cardiolipin and an ethanolamine. The L-1 phosphatidyl-glycerol can also interact with cardiolipin synthase resulting in a glycerol and a cardiolipin.